esiliculosus (AuReMe/aureme_docker): sphingolipid recycling and degradation (yeast)
Organism: an organism or community that the file does not name
4 reactions and 2 genes.
The model file names no subsystems; reactions are grouped by the subsystem or pathway that their identifiers have in BiGG, VMH, KEGG or MetaCyc, so a group may be only a fragment of its pathway.

- a dihydroceramide + H2O <=> sphinganine + a carboxylate in the cytosol. dihydroceramidase, encoded by Ec-26_006010.
- sphinganine 1-phosphate => phosphoryl-ethanolamine + palmitaldehyde in the cytosol. Sphinganine-1-phosphate pamlmitaldehyde-lyase, encoded by Ec-03_002920.
- H2O + an α hydroxyphytoceramide <=> a hydroxy fatty acid + phytosphingosine in the cytosol. phytoceramidase, encoded by Ec-26_006010.
- phytosphingosine 1-phosphate => phosphoryl-ethanolamine + 2-hydroxyhexadecanal in the cytosol. phytosphingosine 1-phosphate aldolase, encoded by Ec-03_002920.

Genes: Ec-26_006010, Ec-03_002920